Glycolysis / Gluconeogenesis in an organism or community that the file does not name
Subsystem of S71_minglc_871_04-11-2021 (andreas-wagner-uzh/community-assembly-2022), a genome-scale metabolic model of an organism or community that the file does not name. It holds 6 reactions.
The model file names no subsystems; reactions are grouped by the subsystem or pathway that their identifiers have in BiGG, VMH, KEGG or MetaCyc, so a group may be only a fragment of its pathway.

1. 3-Phospho-D-glyceroyl phosphate 2,3-phosphomutase
   1,3-Bisphospho-D-glycerate <-> DPG  (cytosol)

2. 3-Phospho-D-glycerate 1,2-phosphomutase
   H2O + DPG <-> Phosphate + 3pg  (cytosol)

3. pyruvate:thiamin diphosphate acetaldehydetransferase
   Pyruvate + TPP -> CO2 + 2-Hydroxyethyl-ThPP  (cytosol)

4. alpha-D-Glucose 6-phosphate ketol-isomerase
   6-O-phosphonato-alpha-D-glucopyranose <-> beta-D-Glucose 6-phosphate  (cytosol)

5. Glucose-1-phosphatase
   H2O + Glucose-1-phosphate -> Phosphate + ALPHA-D-GLUCOSE  (cytosol)

6. Ethanol:NADP+ oxidoreductase
   NADP + etoh <-> NADPH + H+ + Acetaldehyde  (cytosol)